One subsystem of Lactobacillus reuteri strain 114g (Tjmoutinho/Lactobacillus), a genome-scale metabolic model of Limosilactobacillus reuteri: 3 reactions and 6 genes.
The model file names no subsystems; reactions are grouped by the subsystem or pathway that their identifiers have in BiGG, VMH, KEGG or MetaCyc, so a group may be only a fragment of its pathway.

reaction | equation | compartment | EC | gene rule | PMID
(S)-3-Hydroxybutanoyl-CoA:NAD+ oxidoreductase | NAD + (S)-3-Hydroxybutyryl-CoA ⇌ NADH + H+ + Acetoacetyl-CoA | cytosol | 1.1.1.211, 1.1.1.35 | 1598_._326_._peg_._270 or 1598_._326_._peg_._270 | -
Acetyl-CoA:acetyl-CoA C-acetyltransferase | 2 Acetyl-CoA ⇌ CoA + Acetoacetyl-CoA | cytosol | 2.3.1.9 | 1598_._326_._peg_._386 or 1598_._326_._peg_._386 | -
primary_alcohol:NAD+ oxidoreductase | NAD + 1-Alcohol ⇌ NADH + H+ + RCHO | cytosol | 1.1.1.1, 1.1.1.71 | 1598_._326_._peg_._1260 or 1598_._326_._peg_._1308 or 1598_._326_._peg_._1952 or 1598_._326_._peg_._494 | -

Genes: 1598_._326_._peg_._270, 1598_._326_._peg_._386, 1598_._326_._peg_._1260, 1598_._326_._peg_._1308, 1598_._326_._peg_._1952, 1598_._326_._peg_._494

Subsystem: Fatty Acid Degradation